Result_Y_pestis_iPC815 (ankueken/SCC): purine metabolism
Organism: an organism or community that the file does not name
8 reactions and 1 gene.

- AMP + ATP => 2 ADP in the cytosol. adenylate kinase (EC 2.7.4.3), encoded by YPO3118.
- 2 ADP => AMP + ATP in the cytosol. adenylate kinase (EC 2.7.4.3), encoded by YPO3118.
- CTP + dCMP => dCDP + CDP in the cytosol. adenylate kinase (EC 2.7.4.13, 2.7.4.14, 2.7.4.25), encoded by YPO3118.
- dCDP + CDP => CTP + dCMP in the cytosol. adenylate kinase (EC 2.7.4.13, 2.7.4.14, 2.7.4.25), encoded by YPO3118.
- CTP + CMP => 2 CDP in the cytosol. adenylate kinase, encoded by YPO3118.
- 2 CDP => CTP + CMP in the cytosol. adenylate kinase, encoded by YPO3118.
- dAMP + ATP => dADP + ADP in the cytosol. adenylate kinase, encoded by YPO3118.
- dADP + ADP => dAMP + ATP in the cytosol. adenylate kinase, encoded by YPO3118.